One subsystem of Recon1 (opencobra/cobratoolbox), a genome-scale metabolic model of Homo sapiens: 33 reactions and 33 genes.

1. N4-Acetylaminobutanal:NAD+ oxidoreductase (m), EC 1.2.1.3
   water + Nicotinamide adenine dinucleotide + 4-acetamidobutanal => 2 proton + Nicotinamide adenine dinucleotide - reduced + 4-Acetamidobutanoate  (mitochondrion)
   Genes: (ALDH2) or (ALDH4A1) or (ALDH1B1)

2. L hydroxyproline dehydrogenase  NAD   mitochondrial, EC 1.5.1.12, 1.5.1.2
   Nicotinamide adenine dinucleotide + trans-4-hydroxy-L-proline => 2 proton + Nicotinamide adenine dinucleotide - reduced + L-1-Pyrroline-3-hydroxy-5-carboxylate  (mitochondrion)
   Genes: (ALDH4A1) or (ALDH4A1)

3. L 1 pyrroline 3 hydroxy 5 carboxylate dehydrogenase, EC 1.2.1.88, 1.5.1, 1.5.1.12
   2 water + Nicotinamide adenine dinucleotide + L-1-Pyrroline-3-hydroxy-5-carboxylate => proton + Nicotinamide adenine dinucleotide - reduced + erythro-4-hydroxy-L-glutamate(1-)  (mitochondrion)
   Genes: (ALDH4A1) or (ALDH4A1)

4. L 4 hydroxyglutamate semialdehyde dehydrogenase  mitochondrial, EC 1.2.1, 1.2.1.88
   water + Nicotinamide adenine dinucleotide + L-4-hydroxyglutamic semialdehyde <=> 2 proton + Nicotinamide adenine dinucleotide - reduced + erythro-4-hydroxy-L-glutamate(1-)  (mitochondrion)
   Genes: (ALDH4A1) or (ALDH4A1)

5. L-erythro-4-Hydroxyglutamate:2-oxoglutarate aminotransferase 2, mitochondrial
   erythro-4-hydroxy-L-glutamate(1-) + oxaloacetate(2-) => L-aspartate(1-) + 4-hydroxy-2-oxoglutarate(2-)  (mitochondrion)
   Genes: GOT2

6. 2-dehydro-3-deoxy-phosphogluconate aldolase, mitochondrial, EC 4.1.3.16, 4.1.3.42
   4-hydroxy-2-oxoglutarate(2-) <=> glyoxylate + pyruvate  (mitochondrion)

7. L erythro 4 Hydroxyglutamate2 oxoglutarate aminotransferase  mitochondrial, EC 2.6.1.23
   2-oxoglutarate(2-) + erythro-4-hydroxy-L-glutamate(1-) => L-glutamate(1-) + 4-hydroxy-2-oxoglutarate(2-)  (mitochondrion)
   Genes: GOT2

8. L 1 Pyrroline 3 hydroxy 5 carboxylate spontaneous conversion to L 4 Hydroxyglutamate semialdehyde  mitochondrial
   proton + water + L-1-Pyrroline-3-hydroxy-5-carboxylate <=> L-4-hydroxyglutamic semialdehyde  (mitochondrion)

9. Adenosylmethionine decarboxylase, EC 4.1.1.50
   proton + S-adenosyl-L-methionine => carbon dioxide + S-Adenosylmethioninamine  (cytosol)
   Genes: AMD1

10. Putrescine:oxygen oxidoreductase (deaminating), EC 1.4.3.10, 1.4.3.22, 1.4.3.6
   water + dioxygen + Putrescine => hydrogen peroxide + ammonium + 4-Aminobutanal  (cytosol)
   Genes: (AOC1) or (AOC2) or (AOC3) or (AOC2)

11. D-proline oxidase, perixosomal, EC 1.4.3.3
   dioxygen + D-proline => hydrogen peroxide + proton + 1-pyrroline-2-carboxylate  (peroxisome)
   Genes: DAO

12. 5  methylthioadenosine phosphorylase, EC 2.4.2.28
   hydrogenphosphate + 5'-S-methyl-5'-thioadenosine => adenine + 5-Methylthio-5-deoxy-D-ribose 1-phosphate  (cytosol)
   Genes: MTAP

13. 5-methylthioribose-1-phosphate isomerase, EC 5.3.1.23
   5-Methylthio-5-deoxy-D-ribose 1-phosphate <=> 5-Methylthio-5-deoxy-D-ribulose 1-phosphate  (cytosol)

14. 5-Methylthio-5-deoxy-D-ribulose 1-phosphate dehydratase, EC 4.2.1.109
   5-Methylthio-5-deoxy-D-ribulose 1-phosphate => water + 2,3-diketo-5-methylthio-1-phosphopentane  (cytosol)

15. 2,3-diketo-5-methylthio-1-phosphopentane degradation reaction
   water + dioxygen + 2,3-diketo-5-methylthio-1-phosphopentane => 2 proton + hydrogenphosphate + formate + 2-keto-4-methylthiobutyrate  (cytosol)

16. 2-keto-4-methylthiobutyrate transamination
   2 proton + L-glutamine + 2-keto-4-methylthiobutyrate => L-glutamate(1-) + L-methionine  (cytosol)

17. 2-keto-4-methylthiobutyrate transamination, EC 2.6.1.5, 2.6.1.57
   L-glutamate(1-) + 2-keto-4-methylthiobutyrate => 2-oxoglutarate(2-) + L-methionine  (cytosol)

18. L erythro 4 Hydroxyglutamate2 oxoglutarate aminotransferase, EC 2.6.1.23
   2-oxoglutarate(2-) + erythro-4-hydroxy-L-glutamate(1-) => L-glutamate(1-) + 4-hydroxy-2-oxoglutarate(2-)  (cytosol)
   Genes: GOT1

19. L-Arginine,NADPH:oxygen oxidoreductase (N-(omega)-hydroxyarginine-forming), EC 1.14.13.39
   proton + dioxygen + Nicotinamide adenine dinucleotide phosphate - reduced + L-argininium(1+) => water + Nicotinamide adenine dinucleotide phosphate + N-(omega)-Hydroxyarginine  (cytosol)
   Genes: (NOS3) or (NOS2P2) or (NOS1) or (NOS2) or (NOS2) or (NOS2P1)

20. Nitric Oxide Synthase (NO forming), EC 1.14.13.39
   2 dioxygen + Nicotinamide adenine dinucleotide phosphate - reduced + 2 N-(omega)-Hydroxyarginine => proton + 2 water + Nicotinamide adenine dinucleotide phosphate + 2 L-citrulline + 2 nitrosyl  (cytosol)
   Genes: (NOS3) or (NOS2P2) or (NOS1) or (NOS2) or (NOS2) or (NOS2P1)

21. Arginine decarboxylase, mitochondrial, EC 4.1.1.19
   proton + L-argininium(1+) => Agmatine + carbon dioxide  (mitochondrion)
   Genes: AZIN2

22. Agmatinase (m), EC 3.5.3.11
   water + Agmatine => Putrescine + Urea  (mitochondrion)
   Genes: AGMAT

23. L-Proline,2-oxoglutarate:oxygen oxidoreductase (4-hydroxylating) (ER), EC 1.14.11, 1.14.11.2
   dioxygen + 2-oxoglutarate(2-) + L-proline => carbon dioxide + trans-4-hydroxy-L-proline + succinate(2-)  (endoplasmic reticulum)
   Genes: (P4HA1) and (P4HB) or (P4HA2) and (P4HB)

24. Proline oxidase  L proline  NAD, EC 1.5.1.2, 1.5.99.8
   Nicotinamide adenine dinucleotide + L-proline => 2 proton + Nicotinamide adenine dinucleotide - reduced + 1-pyrroline-5-carboxylate  (cytosol)
   Genes: PRODH2

25. Proline dehydrogenase, EC 1.5.-.-, 1.5.99.8
   Flavin adenine dinucleotide oxidized + L-proline => proton + Flavin adenine dinucleotide reduced + 1-pyrroline-5-carboxylate  (cytosol)
   Genes: PRODH2

26. Putrescine acetyltransferase, EC 2.3.1.57
   Acetyl-CoA + Putrescine => proton + Coenzyme A + N-Acetylputrescine  (cytosol)
   Genes: (SAT1) or (SAT2)

27. N acetylputrescine oxygen oxireductase  deaminating, EC 1.4.3.4
   water + dioxygen + N-Acetylputrescine => hydrogen peroxide + ammonium + 4-acetamidobutanal  (cytosol)
   Genes: (MAOA) or (MAOB)

28. N4 AcetylaminobutanalNAD oxidoreductase, EC 1.2.1.3
   water + Nicotinamide adenine dinucleotide + 4-acetamidobutanal => 2 proton + Nicotinamide adenine dinucleotide - reduced + 4-Acetamidobutanoate  (cytosol)
   Genes: (ALDH1A2) or (ALDH7A1) or (ALDH1A1) or (ALDH3A2) or (ALDH1A2) or (ALDH9A1) or (ALDH1A2)

29. L glutamate 5 semialdehyde dehydratase  reversible  mitochondrial
   L-glutamic 5-semialdehyde <=> proton + water + 1-pyrroline-5-carboxylate  (mitochondrion)

30. Pyrroline-5-carboxylate reductase (m), EC 1.5.1.2, 1.5.99.8
   2 proton + Nicotinamide adenine dinucleotide - reduced + 1-pyrroline-5-carboxylate => Nicotinamide adenine dinucleotide + L-proline  (mitochondrion)
   Genes: (PYCR1) or (PYCR1)

31. Proline oxidase  NAD   mitochondrial, EC 1.5.1.2, 1.5.99.8
   Nicotinamide adenine dinucleotide + L-proline => 2 proton + Nicotinamide adenine dinucleotide - reduced + 1-pyrroline-5-carboxylate  (mitochondrion)
   Genes: PRODH

32. Pyrroline-5-carboxylate reductase, mitochondria, EC 1.5.1.2
   2 proton + Nicotinamide adenine dinucleotide phosphate - reduced + 1-pyrroline-5-carboxylate => Nicotinamide adenine dinucleotide phosphate + L-proline  (mitochondrion)
   Genes: (PYCR1) or (PYCR1)

33. Proline dehydrogenase (m), EC 1.5.-.-, 1.5.99.8
   Flavin adenine dinucleotide oxidized + L-proline => proton + Flavin adenine dinucleotide reduced + 1-pyrroline-5-carboxylate  (mitochondrion)
   Genes: PRODH

Subsystem: Arginine and Proline Metabolism